One subsystem of KBase model GCF_000014425.1, a genome-scale metabolic model of Lactobacillus gasseri ATCC 33323 = JCM 1131: 29 reactions and 39 genes.
The model file names no subsystems; reactions are grouped by the subsystem or pathway that their identifiers have in BiGG, VMH, KEGG or MetaCyc, so a group may be only a fragment of its pathway.

1. D-glucosamine transport via PEP:Pyr PTS
   Phosphoenolpyruvate [cytosol] + GLUM [extracellular space] <=> Pyruvate [cytosol] + D-Glucosamine phosphate [cytosol]
   Genes: ptsP [LGAS_RS06680]

2. D-fructose transport via PEP:Pyr PTS
   Phosphoenolpyruvate [cytosol] + D-Fructose [extracellular space] <=> Pyruvate [cytosol] + D-fructose-1-phosphate [cytosol]
   Genes: ptsP [LGAS_RS06680] and LGAS_RS08480

3. mannitol transport via PEP:Pyr PTS
   Phosphoenolpyruvate [cytosol] + D-Mannitol [extracellular space] <=> Pyruvate [cytosol] + D-mannitol-1-phosphate [cytosol]
   Genes: ptsP [LGAS_RS06680]

4. maltose transport via PEP:Pyr PTS
   Phosphoenolpyruvate [cytosol] + Maltose [extracellular space] <=> Pyruvate [cytosol] + maltose-6-phosphate [cytosol]
   Genes: ptsP [LGAS_RS06680]

5. sucrose transport via PEP:Pyr PTS
   Phosphoenolpyruvate [cytosol] + Sucrose [extracellular space] <=> Pyruvate [cytosol] + 6-Phosphosucrose [cytosol]
   Genes: LGAS_RS01955 and ptsP [LGAS_RS06680] and LGAS_RS08740

6. Galactitol transport via PEP:Pyr PTS
   Phosphoenolpyruvate [cytosol] + Dulcose [extracellular space] <=> Pyruvate [cytosol] + Galactitol 1-phosphate [cytosol]
   Genes: ptsP [LGAS_RS06680] and LGAS_RS09025 and LGAS_RS09030

7. N-Acetyl-D-glucosamine transport via PEP:Pyr PTS
   Phosphoenolpyruvate [cytosol] + N-Acetyl-D-glucosamine [extracellular space] <=> Pyruvate [cytosol] + N-Acetyl-D-glucosamine 6-phosphate [cytosol]
   Genes: ptsP [LGAS_RS06680] and LGAS_RS08305

8. arbutin transport via PEP:Pyr PTS
   Phosphoenolpyruvate [cytosol] + Ursin [extracellular space] <=> Pyruvate [cytosol] + Arbutin-6P [cytosol]
   Genes: ptsP [LGAS_RS06680] and LGAS_RS08210 and LGAS_RS08625

9. D-sorbitol transport via PEP:Pyr PTS
   Phosphoenolpyruvate [cytosol] + Sorbitol [extracellular space] <=> Pyruvate [cytosol] + Sorbitol 6-phosphate [cytosol]
   Genes: ptsP [LGAS_RS06680] and LGAS_RS06620

10. D-mannose transport via PEP:Pyr PTS
   Phosphoenolpyruvate [cytosol] + D-Mannose [extracellular space] <=> Pyruvate [cytosol] + D-mannose-6-phosphate [cytosol]
   Genes: LGAS_RS08815 or (LGAS_RS02550 and LGAS_RS00570 and LGAS_RS08825 and ptsP [LGAS_RS06680] and LGAS_RS08820)

11. D-glucose transport via PEP:Pyr PTS
   D-Glucose [extracellular space] + Phosphoenolpyruvate [cytosol] <=> Pyruvate [cytosol] + D-glucose-6-phosphate [cytosol]
   Genes: ptsP [LGAS_RS06680]

12. trehalose transport via PEP:Pyr PTS
   Phosphoenolpyruvate [cytosol] + TRHL [extracellular space] <=> Pyruvate [cytosol] + Trehalose 6-phosphate [cytosol]
   Genes: ptsP [LGAS_RS06680] and LGAS_RS02640

13. ATP phosphohydrolase (glycerol-3-phosphate-importing), EC 3.6.3.20, 7.6.2.j
   H2O [cytosol] + ATP [cytosol] + Glycerol-3-phosphate [extracellular space] => ADP [cytosol] + Phosphate [cytosol] + H+ [cytosol] + Glycerol-3-phosphate [cytosol]
   Genes: (LGAS_RS08060 and LGAS_RS09080) or LGAS_RS08070

14. arginine/ornithine antiporter
   L-Arginine [extracellular space] + Ornithine [cytosol] <=> L-Arginine [cytosol] + Ornithine [extracellular space]
   Genes: LGAS_RS02725

15. nonpolar-amino-acid-transporting ATPase, EC 3.6.3.22
   H2O [cytosol] + ATP [cytosol] + L-Methionine [extracellular space] => ADP [cytosol] + Phosphate [cytosol] + L-Methionine [cytosol] + H+ [cytosol]
   Genes: LGAS_RS04150 and LGAS_RS04160

16. spermidine transport via ABC system, EC 3.6.3.31
   H2O [cytosol] + ATP [cytosol] + Spermidine [extracellular space] => ADP [cytosol] + Phosphate [cytosol] + H+ [cytosol] + Spermidine [cytosol]
   Genes: LGAS_RS06330 and LGAS_RS06345 and LGAS_RS06340 and LGAS_RS06335

17. D-methionine transport via ABC system, EC 7.4.2.j
   H2O [cytosol] + ATP [cytosol] + D-Methionine [extracellular space] => ADP [cytosol] + Phosphate [cytosol] + H+ [cytosol] + D-Methionine [cytosol]
   Genes: LGAS_RS04150 and LGAS_RS04160

18. putrescine transport via ABC system, EC 3.6.3.31
   H2O [cytosol] + ATP [cytosol] + Putrescine [extracellular space] => ADP [cytosol] + Phosphate [cytosol] + H+ [cytosol] + Putrescine [cytosol]
   Genes: LGAS_RS06330 and LGAS_RS06345 and LGAS_RS06340 and LGAS_RS06335

19. L-arabinose transport via ABC system
   H2O [cytosol] + ATP [cytosol] + L-Arabinose [extracellular space] => ADP [cytosol] + Phosphate [cytosol] + H+ [cytosol] + L-Arabinose [cytosol]
   Genes: LGAS_RS01070

20. ATP phosphohydrolase (disaccharide-importing), EC 3.6.3.18
   H2O [cytosol] + ATP [cytosol] + Amylotriose [extracellular space] => ADP [cytosol] + Phosphate [cytosol] + H+ [cytosol] + Amylotriose [cytosol]
   Genes: LGAS_RS01080 and LGAS_RS01085 and LGAS_RS01075

21. Maltose-ABC transport, EC 3.6.3.18, 3.6.3.19, 3.A.1.1.-
   H2O [cytosol] + ATP [cytosol] + Maltose [extracellular space] => ADP [cytosol] + Phosphate [cytosol] + H+ [cytosol] + Maltose [cytosol]
   Genes: LGAS_RS01070 or (LGAS_RS01080 and LGAS_RS01085 and LGAS_RS01075)

22. Glycine betaine transport via ABC system, EC 3.A.1.12.-
   H2O [cytosol] + ATP [cytosol] + BET [extracellular space] => ADP [cytosol] + Phosphate [cytosol] + H+ [cytosol] + BET [cytosol]
   Genes: LGAS_RS03470 or LGAS_RS03475

23. nonpolar-amino-acid-transporting ATPase, EC 3.6.3.22
   H2O [cytosol] + ATP [cytosol] + L-Proline [extracellular space] => ADP [cytosol] + Phosphate [cytosol] + H+ [cytosol] + L-Proline [cytosol]
   Genes: LGAS_RS03470 or LGAS_RS03475

24. monosaccharide-transporting ATPase, EC 3.6.3.17
   H2O [cytosol] + ATP [cytosol] + D-Ribose [extracellular space] => ADP [cytosol] + Phosphate [cytosol] + H+ [cytosol] + D-Ribose [cytosol]
   Genes: rbsD [LGAS_RS05120] or rbsU [LGAS_RS05115]

25. maltohexaose transport via ABC system
   H2O [cytosol] + ATP [cytosol] + Maltohexaose [extracellular space] => ADP [cytosol] + Phosphate [cytosol] + H+ [cytosol] + Maltohexaose [cytosol]
   Genes: LGAS_RS01080 or LGAS_RS01085 or LGAS_RS01075

26. ATP phosphohydrolase (polar-amino-acid-importing), EC 3.6.3.21, 7.4.2.1
   H2O [cytosol] + ATP [cytosol] + L-Glutamine [extracellular space] => ADP [cytosol] + Phosphate [cytosol] + L-Glutamine [cytosol] + H+ [cytosol]
   Genes: LGAS_RS02620 and LGAS_RS02610 and LGAS_RS02600

27. thiamine transport via ABC system, EC 7.6.2.p
   H2O [cytosol] + ATP [cytosol] + Thiamin [extracellular space] => ADP [cytosol] + Phosphate [cytosol] + H+ [cytosol] + Thiamin [cytosol]
   Genes: LGAS_RS00345 and LGAS_RS00350

28. D-Glucose-ABC transport, EC 7.5.2.-
   H2O [cytosol] + ATP [cytosol] + D-Glucose [extracellular space] => ADP [cytosol] + Phosphate [cytosol] + D-Glucose [cytosol] + H+ [cytosol]
   Genes: LGAS_RS01070

29. manganese transport in via proton symport, EC 2.A.55.-.-
   Mn2+ [extracellular space] + H+ [extracellular space] => Mn2+ [cytosol] + H+ [cytosol]

Genes: ptsP, LGAS_RS08480, LGAS_RS08060, LGAS_RS09080, LGAS_RS08070, LGAS_RS02725, LGAS_RS04150, LGAS_RS04160, LGAS_RS01955, LGAS_RS08740, LGAS_RS09025, LGAS_RS09030, LGAS_RS06330, LGAS_RS06345, LGAS_RS06340, LGAS_RS06335, LGAS_RS08305, LGAS_RS08210, LGAS_RS08625, LGAS_RS01070, LGAS_RS01080, LGAS_RS01085, LGAS_RS01075, LGAS_RS06620, LGAS_RS08815, LGAS_RS02550, LGAS_RS00570, LGAS_RS08825, LGAS_RS08820, LGAS_RS03470, LGAS_RS03475, LGAS_RS02640, rbsD, rbsU, LGAS_RS02620, LGAS_RS02610, LGAS_RS02600, LGAS_RS00345, LGAS_RS00350

Subsystem: Transport, Inner Membrane